A KEGG organism pathway
Organism: Klebsiella pneumoniae 34618 (Prokaryotes > Bacteria > Enterobacteria > Klebsiella)
Projected from a reference pathway through KEGG orthologs, so not all of it need apply to this organism.

Reactions
1-Hydroxymethylnaphthalene => 1-Naphthaldehyde. 1-Hydroxymethylnaphthalene + NAD+ <=> 1-Naphthaldehyde + NADH + H+ (R06917, EC 1.1.1.1). Catalysed by alcohol dehydrogenase: LI86_26260; S-(hydroxymethyl)glutathione dehydrogenase / alcohol dehydrogenase: LI86_11615; acetaldehyde dehydrogenase / alcohol dehydrogenase: LI86_10335; alcohol dehydrogenase, propanol-preferring: adhP (LI86_12130).
(2-Naphthyl)methanol => 2-Naphthaldehyde. (2-Naphthyl)methanol + NAD+ <=> 2-Naphthaldehyde + NADH + H+ (R06927, EC 1.1.1.1). Catalysed by alcohol dehydrogenase: LI86_26260; S-(hydroxymethyl)glutathione dehydrogenase / alcohol dehydrogenase: LI86_11615; acetaldehyde dehydrogenase / alcohol dehydrogenase: LI86_10335; alcohol dehydrogenase, propanol-preferring: adhP.

This pathway is Naphthalene degradation - Klebsiella pneumoniae 34618.
KEGG pathway kpnu00626
Class: Metabolism > Xenobiotics biodegradation and metabolism
